Lysine metabolism in Streptococcus mutans TCI 70
Subsystem of AGORA2 Streptococcus mutans TCI 70, a genome-scale metabolic model of Streptococcus mutans TCI 70, version 2.01. It holds 11 reactions and 11 genes.

1. Lysine biosynthesis AAA pathway 2/AcetylCoA to Lysine
   N2-Acetyl-L-aminoadipyl-delta-phosphate + Nicotinamide adenine dinucleotide phosphate - reduced → N2-Acetyl-L-aminoadipate semialdehyde + Nicotinamide adenine dinucleotide phosphate + hydrogenphosphate  (cytosol)
   Genes: K59_RS0104305 or WP_002305228.1
   MetaNetX MNXR22677

2. Acetyl-L,L-diaminopimelate aminotransferase, EC 2.6.1.-
   2-Oxoglutarate + N6-Acetyl-LL-2,6-diaminoheptanedioate ⇌ N Acetyl L 2 amino 6 oxopimelate + L-glutamate  (cytosol)
   Genes: K59_RS0100145
   MetaNetX MNXR36038

3. N6-(L-1,3-Dicarboxypropyl)-L-lysine:NAD+ oxidoreductase
   Water + Nicotinamide adenine dinucleotide + L-saccharopinate(1-) ⇌ L-allysine + L-glutamate + proton + Nicotinamide adenine dinucleotide - reduced  (cytosol)
   Genes: I6L88_RS03120
   MetaNetX MNXR70279

4. N2-(D-1-carboxylethyl)-L-lysine:NADP+ oxidoreductase (L-lysine-forming)
   Water + Lysopine + Nicotinamide adenine dinucleotide phosphate ⇌ proton + L-lysine + Nicotinamide adenine dinucleotide phosphate - reduced + Pyruvate  (cytosol)
   Genes: WP_002268892.1 or K59_RS0108555

5. dihydrodipicolinate synthase, EC 4.3.3.7
   L-Aspartate 4-semialdehyde + Pyruvate → 2,3-Dihydrodipicolinate + 2 Water + proton  (cytosol)
   MetaNetX MNXR1557

6. dihydrodipicolinate reductase (NADPH), EC 1.3.1.26
   2,3-Dihydrodipicolinate + proton + Nicotinamide adenine dinucleotide phosphate - reduced → Nicotinamide adenine dinucleotide phosphate + 2,3,4,5-Tetrahydrodipicolinate  (cytosol)
   Genes: WP_002268851.1
   MetaNetX MNXR1556

7. 2,3,4,5-Tetrahydrodipicolinate:NAD+ oxidoreductase
   Nicotinamide adenine dinucleotide + 2,3,4,5-Tetrahydrodipicolinate ⇌ 2,3-Dihydrodipicolinate + proton + Nicotinamide adenine dinucleotide - reduced  (cytosol)
   Genes: WP_002268851.1

8. N-acetyl-L,L-diaminopimelate deacetylase irreversible
   Water + N6-Acetyl-LL-2,6-diaminoheptanedioate → LL-2,6-Diaminoheptanedioate + Acetate  (cytosol)
   Genes: K59_RS0101285

9. diaminopimelate epimerase, EC 5.1.1.7
   LL-2,6-Diaminoheptanedioate ⇌ meso-2,6-Diaminoheptanedioate  (cytosol)
   Genes: WP_019322533.1
   MetaNetX MNXR1432

10. diaminopimelate decarboxylase, EC 4.1.1.20
   meso-2,6-Diaminoheptanedioate + proton → Carbon dioxide + L-lysine  (cytosol)
   Genes: I6L88_RS01175 or K59_RS0107545
   MetaNetX MNXR1430

11. L-2-Amino-6-oxopimelate conversion to 2,3,4,5-Tetrahydrodipicolinate (spontaneous)
   L-2-Amino-6-oxopimelate → Water + proton + 2,3,4,5-Tetrahydrodipicolinate  (cytosol)
   MetaNetX MNXR15641

Genes: K59_RS0104305, WP_002305228.1, K59_RS0100145, WP_002268892.1, K59_RS0108555, K59_RS0101285, I6L88_RS01175, K59_RS0107545, WP_019322533.1, WP_002268851.1, I6L88_RS03120